tRNA metabolism in Saccharomyces cerevisiae S288C
Subsystem of Model Exported from COBRA Toolbox (hongzhonglu/yeast_GEM_multi_omics_analysis), a genome-scale metabolic model of Saccharomyces cerevisiae S288C. It holds 22 reactions and 25 genes.

1. alanyl-tRNA synthetase
   ATP + L-alanine + tRNA(Ala) -> Ala-tRNA(Ala) + AMP + diphosphate  (cytoplasm)
   Genes: ALA1 [YOR335C]

2. arginyl-tRNA synthetase
   ATP + L-arginine + tRNA(Arg) -> AMP + Arg-tRNA(Arg) + diphosphate  (cytoplasm)
   Genes: YDR341C

3. Asparaginyl-tRNA synthetase
   ATP + L-asparagine + tRNA(Asn) -> AMP + Asn-tRNA(Asn) + diphosphate  (cytoplasm)
   Genes: DED81 [YHR019C]

4. Aspartyl-tRNA synthetase
   ATP + L-aspartate + tRNA(Asp) -> AMP + Asp-tRNA(Asp) + diphosphate  (cytoplasm)
   Genes: DPS1 [YLL018C]

5. cysteinyl-tRNA synthetase
   ATP + L-cysteine + tRNA(Cys) -> AMP + Cys-tRNA(Cys) + diphosphate  (cytoplasm)
   Genes: CRS1 [YNL247W]

6. glutaminyl-tRNA synthetase
   ATP + L-glutamine + tRNA(Gln) -> AMP + diphosphate + Gln-tRNA(Gln)  (cytoplasm)
   Genes: GLN4 [YOR168W]

7. glutamyl-tRNA synthetase
   ATP + L-glutamate + tRNA(Glu) -> AMP + diphosphate + Glu-tRNA(Glu)  (cytoplasm)
   Genes: GUS1 [YGL245W]

8. glycyl-tRNA synthetase
   ATP + L-glycine + tRNA(Gly) -> AMP + diphosphate + Gly-tRNA(Gly)  (cytoplasm)
   Genes: GRS1 [YBR121C] or GRS2 [YPR081C]

9. histidyl-tRNA synthetase
   ATP + L-histidine + tRNA(His) -> AMP + diphosphate + His-tRNA(His)  (cytoplasm)
   Genes: HTS1 [YPR033C]

10. isoleucyl-tRNA synthetase
   ATP + L-isoleucine + tRNA(Ile) -> AMP + diphosphate + Ile-tRNA(Ile)  (cytoplasm)
   Genes: ILS1 [YBL076C]

11. leucyl-tRNA synthetase
   ATP + L-leucine + tRNA(Leu) -> AMP + diphosphate + Leu-tRNA(Leu)  (cytoplasm)
   Genes: CDC60 [YPL160W]

12. lysyl-tRNA synthetase
   ATP + L-lysine + tRNA(Lys) -> AMP + diphosphate + Lys-tRNA(Lys)  (cytoplasm)
   Genes: KRS1 [YDR037W]

13. lysyl-tRNA synthetase
   ATP + L-lysine + tRNA(Lys) -> AMP + diphosphate + Lys-tRNA(Lys)  (cytoplasm)
   Genes: MSK1 [YNL073W]

14. methionyl-tRNA synthetase
   ATP + L-methionine + tRNA(Met) -> AMP + diphosphate + Met-tRNA(Met)  (cytoplasm)
   Genes: MES1 [YGR264C]

15. phenylalanyl-tRNA synthetase
   ATP + L-phenylalanine + tRNA(Phe) -> AMP + diphosphate + Phe-tRNA(Phe)  (cytoplasm)
   Genes: FRS2 [YFL022C] and FRS1 [YLR060W]

16. prolyl-tRNA synthetase
   ATP + L-proline + tRNA(Pro) -> AMP + diphosphate + Pro-tRNA(Pro)  (cytoplasm)
   Genes: YHR020W
   Note: model.S(601,719) curated (PR #222)

17. seryl-tRNA synthetase
   ATP + L-serine + tRNA(Ser) -> AMP + diphosphate + Ser-tRNA(Ser)  (cytoplasm)
   Genes: SES1 [YDR023W] or DIA4 [YHR011W]

18. threonyl-tRNA synthetase
   ATP + L-threonine + tRNA(Thr) -> AMP + diphosphate + Thr-tRNA(Thr)  (cytoplasm)
   Genes: THS1 [YIL078W]

19. tryptophanyl-tRNA synthetase
   ATP + L-tryptophan + tRNA(Trp) -> AMP + diphosphate + Trp-tRNA(Trp)  (cytoplasm)
   Genes: WRS1 [YOL097C]

20. tyrosyl-tRNA synthetase
   ATP + L-tyrosine + tRNA(Tyr) -> AMP + diphosphate + Tyr-tRNA(Tyr)  (cytoplasm)
   Genes: TYS1 [YGR185C]

21. tyrosyl-tRNA synthetase
   ATP + L-tyrosine + tRNA(Tyr) -> AMP + diphosphate + Tyr-tRNA(Tyr)  (cytoplasm)
   Genes: MSY1 [YPL097W]

22. valyl-tRNA synthetase
   ATP + L-valine + tRNA(Val) -> AMP + diphosphate + Val-tRNA(Val)  (cytoplasm)
   Genes: VAS1 [YGR094W]